Glutathione metabolism - Chlamydia pecorum W73
KEGG pathway cper00480
Organism: Chlamydia pecorum W73 (Prokaryotes > Bacteria > Chlamydiota > Chlamydia)
The steps and any description are KEGG's general ones. This genome's genes are matched to them by orthology.
Class: Metabolism > Metabolism of other amino acids

Reactions:
- Cys-Gly => Glycine + L-Cysteine. Cys-Gly + H2O <=> L-Cysteine + Glycine (R00899, EC 3.4.11.1). Catalysed by leucyl aminopeptidase: CPE2_0398.
- R-S-Cysteinylglycine => S-Substituted L-cysteine + Glycine. R-S-Cysteinylglycine + H2O <=> S-Substituted L-cysteine + Glycine (R04951, EC 3.4.11.1). Catalysed by leucyl aminopeptidase: CPE2_0398.
- NADP+ => NADPH. 6-Phospho-D-gluconate + NADP+ <=> D-Ribulose 5-phosphate + CO2 + NADPH + H+ (R01528, EC 1.1.1.44). Catalysed by 6-phosphogluconate dehydrogenase: gnd (CPE2_0416).
- NADP+ => NADPH. beta-D-Glucose 6-phosphate + NADP+ <=> D-Glucono-1,5-lactone 6-phosphate + NADPH + H+ (R02736, EC 1.1.1.363, 1.1.1.49). Catalysed by glucose-6-phosphate 1-dehydrogenase: zwf (CPE2_0526).
